De Novo Triacylglycerol Biosynthesis TG(20:0/21:0/a-21:0) (SMP0033859, PW034761)

Organism: Homo sapiens
Category: Metabolite Pathway / Metabolic

Description
A triglyceride (TG, triacylglycerol, TAG, or triacylglyceride) is an ester derived from glycerol and three fatty acids. Triglycerides are the main constituents of body fat in humans and other animals, as well as vegetable fat. They are also present in the blood to enable the bidirectional transference of adipose fat and blood glucose from the liver, and are a major component of human skin oils. (Wikipedia) De novo biosynthesis of triglycerides is also known as the phosphatidic acid pathway, and it is mainly associated with the liver and adipose tissue. All membrane-localized enzymes are coloured dark green in the image. First, dihydroxyacetone phosphate (or glycerone phosphate) from glycolysis is used by the cytosolic enzyme glycerol-3-phosphate dehydrogenase [NAD(+)] to synthesize sn-glycerol 3-phosphate. Second, the mitochondrial outer membrane enzyme glycerol-3-phosphate acyltransferase esterifies an acyl-group to the sn-1 position of sn-glycerol 3-phosphate to form 1-acyl-sn-glycerol 3-phosphate (lysophosphatidic acid or LPA). The next three steps are localized to the endoplasmic reticulum membrane. The enzyme 1-acyl-sn-glycerol-3-phosphate acyltransferase converts LPA into phosphatidic acid (1,2-diacyl-sn-glycerol 3-phosphate) by esterifying an acyl-group to the sn-2 position of the glycerol backbone. Next, magnesium-dependent phosphatidate phosphatase catalyzes the conversion of phosphatidic acid into diacylglycerol. Last, the enzyme diacylglycerol O-acyltransferase synthesizes triacylglycerol from diacylglycerol and a fatty acyl-CoA.

Reactions
1. NADH + Dihydroxyacetone phosphate + Hydrogen Ion => NAD + Glycerol 3-phosphate; catalyst: Glycerol-3-phosphate dehydrogenase [NAD(+)], cytoplasmic (GPD1)
2. Eicosanoyl-CoA + Glycerol 3-phosphate => Coenzyme A + LPA(20:0/0:0); catalyst: Glycerol-3-phosphate acyltransferase 1, mitochondrial (GPAM)
3. LPA(20:0/0:0) + Heneicosanoyl-CoA => Coenzyme A + PA(20:0/21:0); catalyst: 1-acyl-sn-glycerol-3-phosphate acyltransferase alpha (AGPAT1)
4. Water + PA(20:0/21:0) => DG(20:0/21:0/0:0) + Phosphate; catalyst: Phosphatidate phosphatase LPIN1 (LPIN1)
5. Anteisoheneicosanoyl-CoA + DG(20:0/21:0/0:0) => Coenzyme A + TG(20:0/21:0/a-21:0); catalyst: Diacylglycerol O-acyltransferase 1 (DGAT1)

Linked pathways
Glycolysis via Dihydroxyacetone phosphate

Proteins
Glycerol-3-phosphate acyltransferase 1, mitochondrial (GPAM, Q9HCL2); Glycerol-3-phosphate dehydrogenase [NAD(+)], cytoplasmic (GPD1, P21695); 1-acyl-sn-glycerol-3-phosphate acyltransferase alpha (AGPAT1, Q99943); Diacylglycerol O-acyltransferase 1 (DGAT1, O75907); Phosphatidate phosphatase LPIN1 (LPIN1, Q14693)

Metabolites
Anteisoheneicosanoyl-CoA; Coenzyme A; DG(20:0/21:0/0:0); Dihydroxyacetone phosphate; Eicosanoyl-CoA; Glycerol 3-phosphate; Heneicosanoyl-CoA; Hydrogen Ion; LPA(20:0/0:0); NAD; NADH; PA(20:0/21:0); Phosphate; TG(20:0/21:0/a-21:0); Water

References
PMID 18238778, PMID 21873652, PMID 16214399, PMID 8944226, PMID 24549054, PMID 7772607, PMID 14702039, PMID 17974005